Bacteroides_stercoris (ChildrenGutMicrobialGEMs): One carbon pool by folate
Organism: Bacteroides stercoris
9 reactions.

1. 5-Formiminotetrahydrofolate ammonia-lyase (cyclizing), EC 4.3.1.4
   2 H+ + 5-Formiminotetrahydrofolate ⇌ NH3 + 5-10-Methenyltetrahydrofolate  (cyrosol)

2. 5,10-Methenyltetrahydrofolate 5-hydrolase(decyclizing), EC 3.5.4.9
   H2O + 5-10-Methenyltetrahydrofolate ⇌ H+ + 10-Formyltetrahydrofolate  (cyrosol)

3. Formate:tetrahydrofolate ligase (ADP-forming), EC 3.5.4.9
   ATP + Formate + Tetrahydrofolate ⇌ ADP + Phosphate + 10-Formyltetrahydrofolate  (cyrosol)

4. 5,10-methylenetetrahydrofolate:NADP+ oxidoreductase, EC 1.5.1.5
   NADP + 5-10-Methylenetetrahydrofolate ⇌ NADPH + 5-10-Methenyltetrahydrofolate  (cyrosol)

5. 5-methyltetrahydrofolate:NADP+ oxidoreductase, EC 1.5.1.20
   NADP + 5-Methyltetrahydrofolate ⇌ H+ + NADPH + 5-10-Methylenetetrahydrofolate  (cyrosol)

6. 5-methyltetrahydrofolate:NAD+ oxidoreductase, EC 1.5.1.20
   NAD + 5-Methyltetrahydrofolate ⇌ H+ + NADH + 5-10-Methylenetetrahydrofolate  (cyrosol)

7. 5-Formyltetrahydrofolate cyclo-ligase (ADP-forming), EC 6.3.3.2
   ATP + 5-Formyltetrahydrofolate → ADP + Phosphate + 5-10-Methenyltetrahydrofolate  (cyrosol)

8. 5,6,7,8-Tetrahydrofolate:NADP+ oxidoreductase, EC 1.5.1.3
   NADP + Tetrahydrofolate ⇌ H+ + NADPH + Dihydrofolate  (cyrosol)

9. Dihydrofolate:NADP+ oxidoreductase, EC 1.5.1.3
   NADP + Dihydrofolate ⇌ H+ + NADPH + Folate  (cyrosol)